Valine, leucine and isoleucine degradation in Lactiplantibacillus plantarum
Subsystem of Lactobacillus plantarum strain dm (Tjmoutinho/Lactobacillus), a genome-scale metabolic model of Lactiplantibacillus plantarum. It holds 3 reactions and 1 gene.
The model file names no subsystems; reactions are grouped by the subsystem or pathway that their identifiers have in BiGG, VMH, KEGG or MetaCyc, so a group may be only a fragment of its pathway.

reaction | equation | compartment | EC | gene rule | PMID
rxn01575_c: L-Isoleucine:2-oxoglutarate aminotransferase | 2-Oxoglutarate + L-Isoleucine <=> L-Glutamate + 3MOP | cytosol | 2.6.1.42 | 1590_._552_._peg_._1137 | -
rxn00903_c: L-Valine:2-oxoglutarate aminotransferase | 2-Oxoglutarate + L-Valine <=> L-Glutamate + 3-Methyl-2-oxobutanoate | cytosol | 2.6.1.42, 2.6.1.6 | 1590_._552_._peg_._1137 | -
rxn00806_c: L-Leucine:2-oxoglutarate aminotransferase | 2-Oxoglutarate + L-Leucine <=> L-Glutamate + 4MOP | cytosol | 2.6.1.42, 2.6.1.6, 2.6.1.67 | 1590_._552_._peg_._1137 | -